Cardiolipin Biosynthesis CL(14:0/22:5(7Z,10Z,13Z,16Z,19Z)/18:2(9Z,12Z)/20:5(5Z,8Z,11Z,14Z,17Z)) (SMP0221216)

Organism: Homo sapiens
Category: Metabolite Pathway / Metabolic

Description
Cardiolipin (CL) is an important component of the inner mitochondrial membrane where it constitutes about 20% of the total lipid composition. It is essential for the optimal function of numerous enzymes that are involved in mitochondrial energy metabolism (Wikipedia). Cardiolipin biosynthesis occurs mainly in the mitochondria, but there also exists an alternative synthesis route for CDP-diacylglycerol that takes place in the endoplasmic reticulum. This second route may supplement this pathway. All membrane-localized enzymes are coloured dark green in the image. First, dihydroxyacetone phosphate (or glycerone phosphate) from glycolysis is used by the cytosolic enzyme glycerol-3-phosphate dehydrogenase [NAD(+)] to synthesize sn-glycerol 3-phosphate. Second, the mitochondrial outer membrane enzyme glycerol-3-phosphate acyltransferase esterifies an acyl-group to the sn-1 position of sn-glycerol 3-phosphate to form 1-acyl-sn-glycerol 3-phosphate (lysophosphatidic acid or LPA). Third, the enzyme 1-acyl-sn-glycerol-3-phosphate acyltransferase converts LPA into phosphatidic acid (PA or 1,2-diacyl-sn-glycerol 3-phosphate) by esterifying an acyl-group to the sn-2 position of the glycerol backbone. PA is then transferred to the inner mitochondrial membrane to continue cardiolipin synthesis. Fourth, magnesium-dependent phosphatidate cytidylyltransferase catalyzes the conversion of PA into CDP-diacylglycerol. Fifth, CDP-diacylglycerol--glycerol-3-phosphate 3-phosphatidyltransferase synthesizes phosphatidylglycerophosphate (PGP). Sixth, phosphatidylglycerophosphatase and protein-tyrosine phosphatase dephosphorylates PGP to form phosphatidylglycerol (PG). Last, cardiolipin synthase catalyzes the synthesis of cardiolipin by transferring a phosphatidyl group from a second CDP-diacylglycerol to PG. It requires a divalent metal cation cofactor.

Reactions among these elements
1. Dihydroxyacetone phosphate + NADH => Glycerol 3-phosphate + NAD; catalysed by Glycerol-3-phosphate dehydrogenase [NAD(+)], cytoplasmic (GPD1)
2. CDP-DG(14:0/18:1(9Z)) + Glycerol 3-phosphate => PGP(14:0/18:1(9Z)) + Cytidine monophosphate; catalysed by CDP-diacylglycerol--glycerol-3-phosphate 3-phosphatidyltransferase, mitochondrial
3. Tetradecanoyl-CoA  + Glycerol 3-phosphate => Coenzyme A + LysoPA(14:0/0:0); catalysed by Glycerol-3-phosphate acyltransferase (GPAM), glycerol-3-phosphate acyltransferase
4. LysoPA(14:0/0:0) + Oleoyl-CoA => Coenzyme A + PA(14:0/18:1(9Z)); catalysed by 1-Acyl-sn-glycerol-3-phosphate acyltransferase epsilon

Proteins
Glycerol-3-phosphate dehydrogenase [NAD(+)], cytoplasmic (GPD1, P21695); 1-Acyl-sn-glycerol-3-phosphate acyltransferase epsilon (AGPAT5, Q9NUQ2); Phosphatidate cytidylyltransferase 2 (CDS2, O95674); CDP-diacylglycerol--glycerol-3-phosphate 3-phosphatidyltransferase, mitochondrial (PGS1, Q32NB8); Phosphatidylglycerophosphatase and protein-tyrosine phosphatase 1 (PTPMT1, Q8WUK0); Cardiolipin synthase (CRLS1, Q9UJA2); Glycerol-3-phosphate acyltransferase

Genes in the diagram
GPAM

Metabolites
CDP-DG(14:0/18:1(9Z)); Coenzyme A; Cytidine monophosphate; Cytidine triphosphate; Dihydroxyacetone phosphate; Glycerol 3-phosphate; Hydrogen Ion; LysoPA(14:0/0:0); NAD; NADH; Oleoyl-CoA; PA(14:0/18:1(9Z)); PG(16:0/16:0); PGP(14:0/18:1(9Z)); Phosphate; Pyrophosphate; Tetradecanoyl-CoA ; Water

References
PMID 16678169, PMID 21173190, PMID 22409430, PMID 18238778, PMID 24549054, PMID 7772607, PMID 14702039, PMID 17974005